Glycolysis / Gluconeogenesis in Christensenella hongkongensis
Subsystem of 270498.27 (emmamglass/ProbioticsAndWomensHealth), a genome-scale metabolic model of Christensenella hongkongensis. It holds 28 reactions and 85 genes.
The model file names no subsystems; reactions are grouped by the subsystem or pathway that their identifiers have in BiGG, VMH, KEGG or MetaCyc, so a group may be only a fragment of its pathway.
Gene identifiers with a prefix, such as csq:CSCA_2261, appear to be sequence matches in KEGG and can belong to other species.

reaction | equation | compartment | EC | gene rule | PMID
Enzyme N6-(Dihydrolipoyl)Lysine:Nad+ Oxidoreductase; Dihydrolipoyl Dehydrogenase | Dihydrolipoamide-E + NAD <=> Enzyme N6-(lipoyl)lysine + NADH + H+ | cytosol | 1.8.1.4 | csq:CSCA_2261 or cmiu:B1H56_13745 or tte:TTE1674 or cmiu:B1H56_00500 or cmiu:B1H56_07350 | -
ATP:alpha-D-glucose 6-phosphotransferase | ALPHA-D-GLUCOSE + ATP <=> 6-O-phosphonato-alpha-D-glucopyranose + ADP + H+ | cytosol | 2.7.1.1, 2.7.1.2 | abat:CFX1CAM_1369 or jsv:CNX70_12780 or scc:Spico_0094 or art:Arth_0580 or nmk:CHR53_03970 or plw:D5F53_09795 or cmiu:B1H56_02580 or tte:TTE0090 or mas:Mahau_1765 or chy:CHY_0270 | -
RXN-6182 | 6-O-phosphonato-alpha-D-glucopyranose <=> 6-O-phosphonato-beta-D-fructofuranose | cytosol | 5.3.1.9 | cmiu:B1H56_05240 | -
6-phosphofructokinase | ATP + 6-O-phosphonato-beta-D-fructofuranose <=> ADP + H+ + 1,6-di-O-phosphonato-beta-D-fructofuranose | cytosol | 2.7.1.11 | cmiu:B1H56_02545 or cmiu:B1H56_07930 | -
1,6-Diphosphofructose aldolase | 1,6-di-O-phosphonato-beta-D-fructofuranose <=> Glycerone-phosphate + Glyceraldehyde3-phosphate | cytosol | 4.1.2.13 | pbor:BSF38_00802 or cmiu:B1H56_08575 or cmiu:B1H56_00960 or cmiu:B1H56_06330 | -
Triosephosphate Isomerase | Glyceraldehyde3-phosphate <=> Glycerone-phosphate | cytosol | 5.3.1.1 | vbl:L21SP4_00391 or cmiu:B1H56_14070 or cmiu:B1H56_08040 | -
3-phosphoglyceraldehyde dehydrogenase | NAD + Phosphate + Glyceraldehyde3-phosphate <=> NADH + H+ + 1,3-Bisphospho-D-glycerate | cytosol | 1.2.1.12, 1.2.1.59 | ssm:Spirs_0990 or cmiu:B1H56_00975 or abao:BEQ56_08940 | -
3-PGK | ATP + 3-Phosphoglycerate <=> 1,3-Bisphospho-D-glycerate + ADP | cytosol | 2.7.2.3 | psub:Pelsub_P0894 or tpi:TREPR_0395 or dsd:GD606_04755 or tte:TTE1761 | -
1.2.1.13-RXN | NADP + Phosphate + Glyceraldehyde3-phosphate <=> NADPH + H+ + 1,3-Bisphospho-D-glycerate | cytosol | 1.2.1.13, 1.2.1.59 | ssm:Spirs_0990 or abao:BEQ56_08940 | -
D-fructose 1,6-diphosphatase | H2O + 1,6-di-O-phosphonato-beta-D-fructofuranose <=> Phosphate + 6-O-phosphonato-beta-D-fructofuranose | cytosol | 3.1.3.11 | cmiu:B1H56_12605 | -
2-Phospho-D-glycerate 2,3-phosphomutase | 3-Phosphoglycerate <=> 2-Phospho-D-glycerate | cytosol | 5.4.2.1, 5.4.2.11, 5.4.2.12 | cmiu:B1H56_02480 or cmiu:B1H56_08035 | -
14-3-2-protein | 2-Phospho-D-glycerate <=> H2O + Phosphoenolpyruvate | cytosol | 4.2.1.11 | cmiu:B1H56_05080 | -
ATP:oxaloacetate carboxy-lyase (transphosphorylating) | ATP + Oxaloacetate <=> ADP + CO2 + Phosphoenolpyruvate | cytosol | 4.1.1.49 | rgn:RGna_08985 | -
ATP:pyruvate 2-O-phosphotransferase | ADP + Phosphoenolpyruvate + H+ <=> ATP + Pyruvate | cytosol | 2.7.1.40 | cmiu:B1H56_03225 | -
pyruvate dehydrogenase E1 component alpha subunit | TPP + Pyruvate + H+ => 2-Hydroxyethyl-ThPP + CO2 | cytosol | 1.2.4.1, 2.2.1.6, 4.1.1.1 | lby:Lbys_2059 or cmiu:B1H56_08530 or lgo:JCM16774_1758 or spw:SPCG_1133 or mcb:Mycch_1840 or cdq:BOQ54_09390 or lgo:JCM16774_1759 or sor:SOR_0987 or cmiu:B1H56_08535 or mtun:MTUNDRAET4_1110 or lsz:JCM16776_1646 or leo:AMK43_02720 | -
2-(alpha-Hydroxyethyl)thiamine diphosphate:lipoamide | Lipoamide + 2-Hydroxyethyl-ThPP <=> TPP + S-Acetyldihydrolipoamide | cytosol | 1.2.4.1 | lby:Lbys_2059 or lgo:JCM16774_1758 or spw:SPCG_1133 or cdq:BOQ54_09390 or lgo:JCM16774_1759 or sor:SOR_0987 or mtun:MTUNDRAET4_1110 or lsz:JCM16776_1646 or leo:AMK43_02720 | -
DIHYDLIPACETRANS-RXN | Acetyl-CoA + Dihydrolipoamide <=> CoA + S-Acetyldihydrolipoamide | cytosol | 2.3.1.12 | cmiu:B1H56_07355 or acac:EYQ97_08565 or psub:Pelsub_P0236 or gfe:Gferi_17220 or vmo:VMUT_1161 or tfr:BR63_14100 or tfr:BR63_11880 or caq:IM40_05350 | -
pyruvate synthase | CoA + Pyruvate + 2 Oxidizedferredoxin <=> CO2 + Acetyl-CoA + H+ + 2 Reducedferredoxin | cytosol | 1.2.7.-, 1.2.7.1 | cmiu:B1H56_01335 or ipo:Ilyop_0026 or cmiu:B1H56_09305 or cmiu:B1H56_01340 | -
(S)-Lactate:NAD+ oxidoreductase | NAD + L-Lactate <=> NADH + Pyruvate + H+ | cytosol | 1.1.1.27 | aft:BBF96_14765 or cmiu:B1H56_01465 | -
Ethanol:Cytochrome C Oxidoreductase | Ethanol + Pyrroloquinoline-quinone => Acetaldehyde + PQQH2 | cytosol | 1.1.2.8 | pfl:PFL_2221 or gbi:PG2T_03440 | -
ALCOHOL-DEHYDROG-RXN | NAD + Ethanol <=> NADH + H+ + Acetaldehyde | cytosol | 1.1.1.1, 1.1.1.71 | bfr:BF1290 or tma:TM0920 or gao:A2G06_10135 or bpj:B2904_orf2173 or bal:BACI_c34570 or pace:A6070_13980 | -
Aldehyde Dehydrogenase, Putative (Aldh) | H2O + NAD + Acetaldehyde <=> NADH + Acetate + 2 H+ | cytosol | 1.2.1.3, 1.2.1.5 | cmiu:B1H56_02180 or cmiu:B1H56_02515 or mpro:BJP34_10025 | -
Acetyl-Coa Synthetase | ATP + CoA + Acetate => PPi + AMP + Acetyl-CoA + H+ | cytosol | 6.2.1.1 | rch:RUM_09930 or ruk:A4V00_09210 or cmiu:B1H56_04770 or cmiu:B1H56_13645 | -
Phosphoglucomutase | Glucose-1-phosphate <=> D-glucose-6-phosphate | cytosol | 5.4.2.2, 5.4.2.5 | salx:SALLE_v1c03860 or cmiu:B1H56_02750 or rch:RUM_00620 | -
Glucose-6-Phosphate Isomerase | D-glucose-6-phosphate <=> beta-D-Glucose 6-phosphate | cytosol | 5.1.3.15, 5.3.1.9 | cmiu:B1H56_05240 | -
Glucokinase | beta-D-Glucose + ATP <=> beta-D-Glucose 6-phosphate + ADP + H+ | cytosol | 2.7.1.1, 2.7.1.2 | abat:CFX1CAM_1369 or jsv:CNX70_12780 or scc:Spico_0094 or art:Arth_0580 or nmk:CHR53_03970 or plw:D5F53_09795 or cmiu:B1H56_02580 or tte:TTE0090 or mas:Mahau_1765 or chy:CHY_0270 | -
Glucose-6-Phosphate Isomerase | beta-D-Glucose 6-phosphate <=> D-fructose-6-phosphate | cytosol | 5.3.1.9 | cmiu:B1H56_05240 | -
Aldose 1-epimerase | D-Glucose <=> beta-D-Glucose | cytosol | 5.1.3.3 | zga:ZOBELLIA_322 or synp:Syn7502_02178 or cmiu:B1H56_09480 | -